Drug metabolism - cytochrome P450 in an organism or community that the file does not name
Subsystem of iJV803_M_album_BG8_GEM_R_full_version_updated (bgreen0202/Biol499), a genome-scale metabolic model of an organism or community that the file does not name. It holds 3 reactions and 3 genes.
The model file names no subsystems; reactions are grouped by the subsystem or pathway that their identifiers have in BiGG, VMH, KEGG or MetaCyc, so a group may be only a fragment of its pathway.

1. 4-hydroxy-5-phenyltetrahydro-1,3-oxazin-2-one:NAD+ oxidoreductase (rxn11838_c), EC 1.1.1.1
   NAD-c + 4-Hydroxy-5-phenyltetrahydro-1-3-oxazin-2-one-c ⇌ H-e + NADH-c + 5-Phenyl-1-3-oxazinane-2-4-dione-c  (cytosol)
   Genes: Malb_1011 or Malb_1567 or Malb_1345

2. alcophosphamide:NAD+ oxidoreductase (rxn11809_c), EC 1.1.1.1
   H-e + NADH-c + Aldophosphamide-c ⇌ NAD-c + Alcophosphamide-c  (cytosol)
   Genes: Malb_1345 or Malb_1567 or Malb_1011

3. 2-phenyl-1,3-propanediol monocarbamate:NAD+ oxidoreductase (rxn11834_c), EC 1.1.1.1
   NAD-c + 2-Phenyl-1-3-propanediol-monocarbamate-c ⇌ H-e + NADH-c + 3-Carbamoyl-2-phenylpropionaldehyde-c  (cytosol)
   Genes: Malb_1567 or Malb_1345 or Malb_1011

Genes: Malb_1011, Malb_1567, Malb_1345